The Consensus Genome-Scale Metabolic Model of Yeast (SystemsBioinformatics/pub-data): Fatty acid biosynthesis
Organism: Saccharomyces cerevisiae S288C
35 reactions and 13 genes.

reaction | equation | compartment | EC | gene rule | PMID
ACCOACrm: acetyl-Coa carboxylase | acetyl-CoA + ATP + bicarbonate -> ADP + H+ + malonyl-CoA + phosphate | mitochondrion | 6.3.4.14, 6.4.1.2 | HFA1 | -
MCOATAm: malonyl-CoA-ACP transacylase | malonyl-CoA + ACP1 <-> carboxyacetyl-ACP + coenzyme A | mitochondrion | 2.3.1.39 | ACP1 and MCT1 | -
3OAS40_m: B-ketoacyl-ACP synthase (acetoacetyl-ACP) | acetyl-ACP + carboxyacetyl-ACP + H+ -> carbon dioxide + ACP1 + acetoacetyl-ACP | mitochondrion | 2.3.1.41 | CEM1 and ACP1 | -
3OAR40_m: 3-oxoacyl-ACP reductase (3-hydroxybutanoyl-ACP) | H+ + NADPH + acetoacetyl-ACP -> NADP(+) + 3-hydroxybutanoyl-ACP | mitochondrion | 1.1.1.100 | OAR1 | -
r_2143: B-ketoacyl-ACP synthase (3-oxo-hexanoyl-ACP) | carboxyacetyl-ACP + H+ + butanoyl-ACP -> carbon dioxide + ACP1 + 3-oxo-hexanoyl-ACP | mitochondrion | 2.3.1.41 | CEM1 and ACP1 | -
3OAR60_m: 3-oxoacyl-ACP reductase (3-hydroxyhexanoyl-ACP) | H+ + NADPH + 3-oxo-hexanoyl-ACP -> NADP(+) + 3-hydroxyhexanoyl-ACP | mitochondrion | 1.1.1.100 | OAR1 | -
r_2144: B-ketoacyl-ACP synthase (3-oxo-octanoyl-ACP) | carboxyacetyl-ACP + H+ + hexanoyl-ACP -> carbon dioxide + ACP1 + 3-oxo-octanoyl-ACP | mitochondrion | 2.3.1.41 | CEM1 and ACP1 | -
r_2147: 3-oxoacyl-ACP reductase (3-hydroxyoctanoyl-ACP) | H+ + NADPH + 3-oxo-octanoyl-ACP -> NADP(+) + 3-hydroxyoctanoyl-ACP | mitochondrion | 1.1.1.100 | OAR1 | -
ACCOAC: acetyl-CoA carboxylase, reaction | acetyl-CoA + ATP + bicarbonate -> ADP + H+ + malonyl-CoA + phosphate | cytoplasm | 6.3.4.14 | BPL1 and ACC1 | -
r_2140: fatty-acyl-CoA synthase (n-C16:0CoA) | acetyl-CoA + 21 H+ + 7 malonyl-CoA + 14 NADPH -> 7 carbon dioxide + 7 coenzyme A + 7 H2O + 14 NADP(+) + palmitoyl-CoA | cytoplasm | 2.3.1.86 | FAS1 and FAS2 | -
r_2141: fatty-acyl-CoA synthase (n-C18:0CoA) | acetyl-CoA + 24 H+ + 8 malonyl-CoA + 16 NADPH -> 8 carbon dioxide + 8 coenzyme A + 8 H2O + 16 NADP(+) + stearoyl-CoA | cytoplasm | 2.3.1.86 | FAS1 and FAS2 | -
r_0399: fatty-acid--CoA ligase (decanoate) | ATP + coenzyme A + decanoate <-> AMP + decanoyl-CoA + diphosphate | peroxisome | 6.2.1.3 | FAA2 | -
FACOAL120p: fatty-acid--CoA ligase (dodecanoate) | ATP + coenzyme A + laurate <-> AMP + diphosphate + lauroyl-CoA | peroxisome | 6.2.1.3 | FAA2 | -
FACOAL160p: fatty-acid--CoA ligase (hexadecanoate) | ATP + coenzyme A + palmitate <-> AMP + diphosphate + palmitoyl-CoA | peroxisome | 6.2.1.3 | FAA2 | -
FACOAL80p: fatty-acid--CoA ligase (octanoate) | ATP + coenzyme A + octanoate <-> AMP + diphosphate + octanoyl-CoA | peroxisome | 6.2.1.3 | FAA2 | -
FACOAL140p: fatty-acid--CoA ligase (tetradecanoate) | ATP + coenzyme A + myristate <-> AMP + diphosphate + myristoyl-CoA | peroxisome | 6.2.1.3 | FAA2 | -
r_2194: fatty-acid--CoA ligase (dodecanoate), ER membrane | coenzyme A + ATP + laurate <-> lauroyl-CoA + AMP + diphosphate | endoplasmic reticulum membrane | 6.2.1.3 | FAA1 | -
r_2195: fatty-acid--CoA ligase (tetradecanoate), ER membrane | coenzyme A + ATP + myristate <-> myristoyl-CoA + AMP + diphosphate | endoplasmic reticulum membrane | 6.2.1.3 | FAA4 or FAA1 | -
r_2196: fatty-acid--CoA ligase (hexadecanoate), ER membrane | coenzyme A + ATP + palmitate <-> palmitoyl-CoA + AMP + diphosphate | endoplasmic reticulum membrane | 6.2.1.3 | FAA4 or FAA1 | -
r_2197: fatty-acid--CoA ligase (hexadecenoate), ER membrane | coenzyme A + ATP + palmitoleate <-> palmitoleoyl-CoA(4-) + AMP + diphosphate | endoplasmic reticulum membrane | 6.2.1.3 | FAA4 or FAA1 | -
r_2198: fatty-acid--CoA ligase (octadecanoate), ER membrane | coenzyme A + ATP + stearate <-> stearoyl-CoA + AMP + diphosphate | endoplasmic reticulum membrane | 6.2.1.3 | FAA4 or FAA1 | -
r_2199: fatty-acid--CoA ligase (octadecenoate), ER membrane | coenzyme A + ATP + oleate <-> oleoyl-CoA + AMP + diphosphate | endoplasmic reticulum membrane | 6.2.1.3 | FAA4 or FAA1 | -
r_2200: fatty-acid--CoA ligase (dodecanoate), lipid particle | coenzyme A + ATP + laurate <-> diphosphate + AMP + lauroyl-CoA | lipid particle | 6.2.1.3 | FAA1 | -
r_2201: fatty-acid--CoA ligase (tetradecanoate), lipid particle | coenzyme A + ATP + myristate <-> diphosphate + AMP + myristoyl-CoA | lipid particle | 6.2.1.3 | FAA4 or FAA1 | -
r_2202: fatty-acid--CoA ligase (hexadecanoate), lipid particle | coenzyme A + ATP + palmitate <-> diphosphate + AMP + palmitoyl-CoA | lipid particle | 6.2.1.3 | FAA4 or FAA1 | -
r_2203: fatty-acid--CoA ligase (hexadecenoate), lipid particle | coenzyme A + ATP + palmitoleate <-> diphosphate + AMP + palmitoleoyl-CoA(4-) | lipid particle | 6.2.1.3 | FAA4 or FAA1 | -
r_2204: fatty-acid--CoA ligase (octadecanoate), lipid particle | coenzyme A + ATP + stearate <-> diphosphate + AMP + stearoyl-CoA | lipid particle | 6.2.1.3 | FAA4 or FAA1 | -
r_2205: fatty-acid--CoA ligase (octadecenoate), lipid particle | coenzyme A + ATP + oleate <-> diphosphate + AMP + oleoyl-CoA | lipid particle | 6.2.1.3 | FAA4 or FAA1 | -
FACOAL161p: fatty-acid--CoA ligase (hexadecenoate), peroxisome | ATP + coenzyme A + palmitoleate <-> AMP + diphosphate + palmitoleoyl-CoA(4-) | peroxisome | 6.2.1.3 | FAA2 | -
r_2207: fatty-acid--CoA ligase (octadecanoate), peroxisome | ATP + coenzyme A + stearate <-> AMP + diphosphate + stearoyl-CoA | peroxisome | 6.2.1.3 | FAA2 | -
r_2208: fatty-acid--CoA ligase (octadecenoate), peroxisome | ATP + coenzyme A + oleate <-> AMP + diphosphate + oleoyl-CoA | peroxisome | 6.2.1.3 | FAA2 | -
r_2209: fatty-acid--CoA ligase (arachidate), cell envelope | ATP + coenzyme A + arachidate <-> AMP + diphosphate + icosanoyl-CoA | cell envelope | 6.2.1.3 | FAA3 | -
r_2210: fatty-acid--CoA ligase (behenate), cell envelope | ATP + coenzyme A + behenate <-> AMP + diphosphate + docosanoyl-CoA | cell envelope | 6.2.1.3 | FAA3 | -
r_2211: fatty-acid--CoA ligase (lignoceric acid), cell envelope | ATP + coenzyme A + lignoceric acid <-> AMP + diphosphate + tetracosanoyl-CoA | cell envelope | 6.2.1.3 | FAA3 | -
r_2212: fatty-acid--CoA ligase (cerotic acid), cell envelope | ATP + coenzyme A + cerotic acid <-> AMP + diphosphate + hexacosanoyl-CoA | cell envelope | 6.2.1.3 | FAA3 | -

Genes: HFA1, BPL1, ACC1, FAA2, ACP1, MCT1, FAS1, FAS2, CEM1, OAR1, FAA1, FAA4, FAA3